One subsystem of AGORA2 Bacillus cereus FRI 35, a genome-scale metabolic model of Bacillus cereus FRI 35, version 2.01: 5 reactions and 8 genes.

1. Dimethylallyltranstransferase, EC 2.5.1.1
   Dimethylallyl diphosphate + Isopentenyl diphosphate => Geranyl diphosphate + Diphosphate  (cytosol)
   Genes: unknown genes and BCK_RS14945 and unknown gene

2. Geranyltranstransferase, EC 2.5.1.10
   Geranyl diphosphate + Isopentenyl diphosphate => Farnesyl diphosphate + Diphosphate  (cytosol)
   Genes: unknown genes and BCK_RS14945 and unknown gene) or BCK_RS14945

3. Farnesyltranstransferase, EC 2.5.1.29
   Farnesyl diphosphate + Isopentenyl diphosphate => 2-trans,6-trans,10-trans-geranylgeranyl diphosphate(3-) + Diphosphate  (cytosol)
   Genes: (WP_000776070.1 or BCK_RS00790) or BCK_RS00800

4. Farnesyltranstransferase (Trans, Trans, Cis-Geranylgeranyl Diphosphate-Generating), EC 2.5.1.-
   Farnesyl diphosphate + Isopentenyl diphosphate => Diphosphate + trans,trans,cis-Geranylgeranyl diphosphate  (cytosol)
   Genes: BCK_RS16805

5. Squalene epoxidase (nad[c])
   proton + Nicotinamide adenine dinucleotide - reduced + O2 + squalene => (S)-2,3-epoxysqualene + Water + Nicotinamide adenine dinucleotide  (cytosol)
   Genes: WP_000082669.1 or WP_000094043.1 or WP_000746511.1

Subsystem: Cholesterol metabolism